One subsystem of Path2Models BMID000000140224, a genome-scale metabolic model of Polynucleobacter necessarius subsp. asymbioticus (strain DSM 18221 / CIP 109841 / QLW-P1DMWA-1): 14 reactions and 13 genes.
The model assigns no subsystems; reactions are grouped by the KEGG pathway of their KEGG reaction, so a group may be only a fragment of its pathway. Arrows are two-way because the pipeline did not curate directions.

1. ATP:L-aspartate 4-phosphotransferase, EC 2.7.2.4
   ATP + L-aspartate(1-) ⇌ 4-phosphonato-L-aspartic acid(2-) + ADP  (intracellular)
   Genes: PNUC_RS04480 [Pnuc_0862]
   KEGG R00480

2. L-Aspartate-4-semialdehyde:NADP+ oxidoreductase (phosphorylating), EC 1.2.1.11
   H(+) + 4-phosphonato-L-aspartic acid(2-) + NADPH ⇌ L-aspartate 4-semialdehyde + NADP(+) + phosphate  (intracellular)
   Genes: asd [Pnuc_0768]
   KEGG R02291

3. L-Homoserine:NAD+ oxidoreductase, EC 1.1.1.3
   H(+) + NADH(2-) + L-aspartate 4-semialdehyde ⇌ L-homoserine zwitterion + NAD(+)  (intracellular)
   Genes: PNUC_RS02300 [Pnuc_0438]
   KEGG R01773

4. L-homoserine:NADP+ oxidoreductase, EC 1.1.1.3
   H(+) + L-aspartate 4-semialdehyde + NADPH ⇌ L-homoserine zwitterion + NADP(+)  (intracellular)
   Genes: PNUC_RS02300 [Pnuc_0438]
   KEGG R01775

5. 2,3,4,5-Tetrahydrodipicolinate:NADP+ oxidoreductase, EC 1.3.1.26
   H(+) + NADPH + (S)-2,3-dihydrodipicolinate ⇌ (S)-2,3,4,5-tetrahydrodipicolinate(2-) + NADP(+)  (intracellular)
   Genes: dapB [Pnuc_0231]
   KEGG R04199

6. 2,3,4,5-Tetrahydrodipicolinate:NAD+ oxidoreductase, EC 1.3.1.26
   H(+) + NADH(2-) + (S)-2,3-dihydrodipicolinate ⇌ (S)-2,3,4,5-tetrahydrodipicolinate(2-) + NAD(+)  (intracellular)
   Genes: dapB [Pnuc_0231]
   KEGG R04198

7. Succinyl-CoA:2,3,4,5-tetrahydropyridine-2,6-dicarboxylate N-succinyltransferase, EC 2.3.1.117
   H2O + (S)-2,3,4,5-tetrahydrodipicolinate(2-) + succinyl-CoA(5-) ⇌ CoA + L-2-succinylamino-6-oxoheptanedioate(3-)  (intracellular)
   Genes: dapD [Pnuc_1458]
   KEGG R04365

8. N-Succinyl-L-2,6-diaminoheptanedioate:2-oxoglutarate amino-transferase, EC 2.6.1.17
   L-2-succinylamino-6-oxoheptanedioate(3-) + L-glutamate ⇌ N-(3-carboxylatopropionyl)-LL-2,6-diaminopimelate(2-) + 2-oxoglutarate  (intracellular)
   Genes: PNUC_RS08970 [Pnuc_1725]
   KEGG R04475

9. N-Succinyl-LL-2,6-diaminoheptanedioate amidohydrolase, EC 3.5.1.18
   succinate(2-) + (2S,6S)-2,6-diaminopimelic acid dizwitterion ⇌ N-(3-carboxylatopropionyl)-LL-2,6-diaminopimelate(2-) + H2O  (intracellular)
   Genes: dapE [Pnuc_1459]
   KEGG R02734

10. L-aspartate-4-semialdehyde hydro-lyase [adding pyruvate and cyclizing; (2S,4S)-4-hydroxy-2,3,4,5-tetrahydrodipicolinate-forming], EC 4.3.3.-, 4.3.3.7
   pyruvate + L-aspartate 4-semialdehyde ⇌ H(+) + H2O + (4S)-4-hydroxy-2,3,4,5-tetrahydro-(2S)-dipicolinate  (intracellular)
   Genes: PNUC_RS02455 [Pnuc_0469] or dapA [Pnuc_0847]
   KEGG R10147

11. UDP-N-acetylmuramoyl-L-alanyl-D-glutamyl-meso-2,6-diaminoheptanedioate:D-alanyl-D-alanine ligase(ADP-forming), EC 6.3.2.10, 6.3.2.15
   H(+) + UDP-N-acetylmuramoyl-L-alanyl-D-glutamyl-6-carboxy-L-lysyl-D-alanyl-D-alanine + ADP + phosphate ⇌ UDP-N-acetylmuramoyl-L-alanyl-D-gamma-glutamyl-meso-2,6-diaminoheptanedioate(4-) + ATP + D-alanyl-D-alanine  (intracellular)
   Genes: PNUC_RS00885 [Pnuc_0163]
   KEGG R04617

12. UDP-N-acetylmuramoyl-L-alanyl-D-glutamate:(L)-meso-2,6-diaminoheptanedioate gamma-ligase (ADP-forming), EC 6.3.2.13
   H(+) + UDP-N-acetylmuramoyl-L-alanyl-D-gamma-glutamyl-meso-2,6-diaminoheptanedioate(4-) + ADP + phosphate ⇌ ATP + meso-2,6-diaminopimelic acid dizwitterion + UDP-N-acetylmuramoyl-L-alanyl-D-glutamate(4-)  (intracellular)
   Genes: PNUC_RS00880 [Pnuc_0162]
   KEGG R02788

13. LL-2,6-Diaminoheptanedioate 2-epimerase, EC 5.1.1.7
   (2S,6S)-2,6-diaminopimelic acid dizwitterion ⇌ meso-2,6-diaminopimelic acid dizwitterion  (intracellular)
   Genes: dapF [Pnuc_2006]
   KEGG R02735

14. meso-2,6-diaminoheptanedioate carboxy-lyase (L-lysine-forming), EC 4.1.1.20
   H(+) + meso-2,6-diaminopimelic acid dizwitterion ⇌ CO(2) + L-lysinium(1+)  (intracellular)
   Genes: lysA [Pnuc_0086]
   KEGG R00451

Subsystem: Lysine biosynthesis